A KEGG organism pathway
Organism: Chitinophaga pollutisoli (Prokaryotes > Bacteria > Bacteroidota > Chitinophaga)
Derived from the reference map by orthology, which does not show that the pathway is active here.
Only part of this genome's gene assignments is listed here. (part 1 of 2)

## Reaction sequence 1
Step 1: Pyruvate <=> (S)-2-Acetolactate. (S)-2-Acetolactate + CO2 <=> 2 Pyruvate (R00226, EC 2.2.1.6). Catalysed by acetolactate synthase I/II/III large subunit: ilvB (WJU16_19715); acetolactate synthase I/III small subunit: ilvN (WJU16_19720).
Step 2: (S)-2-Acetolactate <=> 3-Hydroxy-3-methyl-2-oxobutanoic acid (R05071, EC 1.1.1.86). Catalysed by ketol-acid reductoisomerase: ilvC (WJU16_19725).
Step 3: 3-Hydroxy-3-methyl-2-oxobutanoic acid <=> (R)-2,3-Dihydroxy-3-methylbutanoate. (R)-2,3-Dihydroxy-3-methylbutanoate + NADP+ <=> 3-Hydroxy-3-methyl-2-oxobutanoic acid + NADPH + H+ (R04440, EC 1.1.1.86). Catalysed by ketol-acid reductoisomerase: ilvC.
- Alternative to steps 2-3: (S)-2-Acetolactate => (R)-2,3-Dihydroxy-3-methylbutanoate. (R)-2,3-Dihydroxy-3-methylbutanoate + NADP+ <=> (S)-2-Acetolactate + NADPH + H+ (R04439, EC 1.1.1.86). Catalysed by ketol-acid reductoisomerase: ilvC.
Step 4: (R)-2,3-Dihydroxy-3-methylbutanoate <=> 3-Methyl-2-oxobutanoic acid. (R)-2,3-Dihydroxy-3-methylbutanoate <=> 3-Methyl-2-oxobutanoic acid + H2O (R04441, EC 4.2.1.9). Catalysed by dihydroxy-acid dehydratase: ilvD (WJU16_01775), ilvD (WJU16_19710).
Step 5: 3-Methyl-2-oxobutanoic acid <=> L-Valine. L-Valine + 2-Oxoglutarate <=> 3-Methyl-2-oxobutanoic acid + L-Glutamate (R01214, EC 2.6.1.42). Catalysed by branched-chain amino acid aminotransferase: WJU16_08355.
Step 6: New starting compound: 2-Oxobutanoate <=> (S)-2-Aceto-2-hydroxybutanoate. Pyruvate + 2-Oxobutanoate <=> (S)-2-Aceto-2-hydroxybutanoate + CO2 (R08648, EC 2.2.1.6). Catalysed by acetolactate synthase I/II/III large subunit: ilvB; acetolactate synthase I/III small subunit: ilvN.
Step 7: (S)-2-Aceto-2-hydroxybutanoate <=> (R)-3-Hydroxy-3-methyl-2-oxopentanoate (R05069, EC 1.1.1.86). Catalysed by ketol-acid reductoisomerase: ilvC.
Step 8: (R)-3-Hydroxy-3-methyl-2-oxopentanoate <=> (R)-2,3-Dihydroxy-3-methylpentanoate. (R)-2,3-Dihydroxy-3-methylpentanoate + NADP+ <=> (R)-3-Hydroxy-3-methyl-2-oxopentanoate + NADPH + H+ (R05068, EC 1.1.1.86). Catalysed by ketol-acid reductoisomerase: ilvC.
Step 9: (R)-2,3-Dihydroxy-3-methylpentanoate <=> (S)-3-Methyl-2-oxopentanoic acid. (R)-2,3-Dihydroxy-3-methylpentanoate <=> (S)-3-Methyl-2-oxopentanoic acid + H2O (R05070, EC 4.2.1.9). Catalysed by dihydroxy-acid dehydratase: ilvD.
Step 10: (S)-3-Methyl-2-oxopentanoic acid <=> L-Isoleucine. L-Isoleucine + 2-Oxoglutarate <=> (S)-3-Methyl-2-oxopentanoic acid + L-Glutamate (R02199, EC 2.6.1.42). Catalysed by branched-chain amino acid aminotransferase: WJU16_08355.

## Reaction sequence 2
Step 1: 5-Phospho-alpha-D-ribose 1-diphosphate <=> 1-(5-Phospho-D-ribosyl)-ATP. 1-(5-Phospho-D-ribosyl)-ATP + Diphosphate <=> ATP + 5-Phospho-alpha-D-ribose 1-diphosphate (R01071, EC 2.4.2.17). Catalysed by ATP phosphoribosyltransferase: hisG (WJU16_19205).
Step 2: 1-(5-Phospho-D-ribosyl)-ATP <=> Phosphoribosyl-AMP. 1-(5-Phospho-D-ribosyl)-ATP + H2O <=> Phosphoribosyl-AMP + Diphosphate (R04035, EC 3.6.1.31). Catalysed by phosphoribosyl-AMP cyclohydrolase / phosphoribosyl-ATP pyrophosphohydrolase: hisIE (WJU16_19275).
Step 3: Phosphoribosyl-AMP <=> 5-(5-Phospho-D-ribosylaminoformimino)-1-(5-phosphoribosyl)-imidazole-4-carboxamide. Phosphoribosyl-AMP + H2O <=> 5-(5-Phospho-D-ribosylaminoformimino)-1-(5-phosphoribosyl)-imidazole-4-carboxamide (R04037, EC 3.5.4.19). Catalysed by phosphoribosyl-AMP cyclohydrolase / phosphoribosyl-ATP pyrophosphohydrolase: hisIE.
Step 4: 5-(5-Phospho-D-ribosylaminoformimino)-1-(5-phosphoribosyl)-imidazole-4-carboxamide <=> N-(5'-Phospho-D-1'-ribulosylformimino)-5-amino-1-(5''-phospho-D-ribosyl)-4-imidazolecarboxamide (R04640, EC 5.3.1.16). Catalysed by phosphoribosylformimino-5-aminoimidazole carboxamide ribotide isomerase: hisA (WJU16_19265).
Step 5: N-(5'-Phospho-D-1'-ribulosylformimino)-5-amino-1-(5''-phospho-D-ribosyl)-4-imidazolecarboxamide <=> D-erythro-1-(Imidazol-4-yl)glycerol 3-phosphate. N-(5'-Phospho-D-1'-ribulosylformimino)-5-amino-1-(5''-phospho-D-ribosyl)-4-imidazolecarboxamide + L-Glutamine <=> D-erythro-1-(Imidazol-4-yl)glycerol 3-phosphate + 1-(5'-Phosphoribosyl)-5-amino-4-imidazolecarboxamide + L-Glutamate (R04558, EC 4.3.2.10). Catalysed by imidazole glycerol-phosphate synthase subunit HisF: hisF (WJU16_19270); imidazole glycerol-phosphate synthase subunit HisH: hisH (WJU16_19260).
Step 6: D-erythro-1-(Imidazol-4-yl)glycerol 3-phosphate <=> 3-(Imidazol-4-yl)-2-oxopropyl phosphate. D-erythro-1-(Imidazol-4-yl)glycerol 3-phosphate <=> 3-(Imidazol-4-yl)-2-oxopropyl phosphate + H2O (R03457, EC 4.2.1.19). Catalysed by imidazoleglycerol-phosphate dehydratase / histidinol-phosphatase: hisB (WJU16_19220).
Step 7: 3-(Imidazol-4-yl)-2-oxopropyl phosphate <=> L-Histidinol phosphate. L-Histidinol phosphate + 2-Oxoglutarate <=> 3-(Imidazol-4-yl)-2-oxopropyl phosphate + L-Glutamate (R03243, EC 2.6.1.9). Catalysed by histidinol-phosphate aminotransferase: hisC (WJU16_19215).
Step 8: L-Histidinol phosphate <=> L-Histidinol. L-Histidinol phosphate + H2O <=> L-Histidinol + Orthophosphate (R03013, EC 3.1.3.15). Catalysed by imidazoleglycerol-phosphate dehydratase / histidinol-phosphatase: hisB.
Step 9: L-Histidinol <=> L-Histidinal. L-Histidinol + NAD+ <=> L-Histidinal + NADH + H+ (R03012, EC 1.1.1.23). Catalysed by histidinol dehydrogenase: hisD (WJU16_19210).
Step 10: L-Histidinal <=> L-Histidine. L-Histidinal + H2O + NAD+ <=> L-Histidine + NADH + H+ (R01163, EC 1.1.1.23). Catalysed by histidinol dehydrogenase: hisD.

## Reaction sequence 3 (genes listed for only part of it)
Step 1: L-Glutamate <=> L-Glutamyl-tRNA(Glu). tRNA(Glu) + L-Glutamate + ATP <=> L-Glutamyl-tRNA(Glu) + Diphosphate + AMP (R05578, EC 6.1.1.17). Catalysed by glutamyl-tRNA synthetase: gltX (WJU16_15435).
Step 2: L-Glutamyl-tRNA(Glu) <=> (S)-4-Amino-5-oxopentanoate. L-Glutamyl-tRNA(Glu) + NADPH + H+ <=> (S)-4-Amino-5-oxopentanoate + tRNA(Glu) + NADP+ (R04109, EC 1.2.1.70). Catalysed by glutamyl-tRNA reductase: hemA (WJU16_19985).
Step 3: (S)-4-Amino-5-oxopentanoate <=> 5-Aminolevulinate. Reaction R02272.
Step 4: 5-Aminolevulinate <=> Porphobilinogen. 2 5-Aminolevulinate <=> Porphobilinogen + 2 H2O (R00036, EC 4.2.1.24). Catalysed by porphobilinogen synthase: hemB (WJU16_19960).
Step 5: Porphobilinogen <=> Hydroxymethylbilane. 4 Porphobilinogen + H2O <=> Hydroxymethylbilane + 4 Ammonia (R00084, EC 2.5.1.61). Catalysed by hydroxymethylbilane synthase: hemC (WJU16_19980).
Step 6: Hydroxymethylbilane <=> Uroporphyrinogen III. Reaction R03165.
Step 7: Uroporphyrinogen III <=> Coproporphyrinogen III. Uroporphyrinogen III <=> Coproporphyrinogen III + 4 CO2 (R03197, EC 4.1.1.37). Catalysed by uroporphyrinogen decarboxylase: hemE (WJU16_19970).
Step 8: Coproporphyrinogen III <=> Protoporphyrinogen IX. Coproporphyrinogen III + Oxygen <=> Protoporphyrinogen IX + 2 CO2 + 2 H2O (R03220, EC 1.3.3.3). Catalysed by coproporphyrinogen III oxidase: hemF (WJU16_19965). Alternatively: Coproporphyrinogen III + 2 S-Adenosyl-L-methionine <=> Protoporphyrinogen IX + 2 CO2 + 2 L-Methionine + 2 5'-Deoxyadenosine (R06895, EC 1.3.98.3). Catalysed by oxygen-independent coproporphyrinogen III oxidase: hemN (WJU16_07770).
Step 9: Protoporphyrinogen IX => Protoporphyrin. Reaction R03222 or R09489 or R12605.
Step 10: Protoporphyrin <=> Heme. Protoporphyrin + Fe2+ <=> Heme + 2 H+ (R00310, EC 4.98.1.1). Catalysed by protoporphyrin/coproporphyrin ferrochelatase: hemH (WJU16_19990).

## Reaction sequence 4 (genes listed for only part of it)
Step 1: D-Glyceraldehyde 3-phosphate + Pyruvate <=> 1-Deoxy-D-xylulose 5-phosphate. Pyruvate + D-Glyceraldehyde 3-phosphate <=> 1-Deoxy-D-xylulose 5-phosphate + CO2 (R05636, EC 2.2.1.7). Catalysed by 1-deoxy-D-xylulose-5-phosphate synthase: dxs (WJU16_15115).
Step 2: 1-Deoxy-D-xylulose 5-phosphate <=> 2-C-Methyl-D-erythritol 4-phosphate. 2-C-Methyl-D-erythritol 4-phosphate + NADP+ <=> 1-Deoxy-D-xylulose 5-phosphate + NADPH + H+ (R05688, EC 1.1.1.267). Catalysed by 1-deoxy-D-xylulose-5-phosphate reductoisomerase: dxr (WJU16_06685).
Step 3: 2-C-Methyl-D-erythritol 4-phosphate <=> 4-(Cytidine 5'-diphospho)-2-C-methyl-D-erythritol. Reaction R05633.
Step 4: 4-(Cytidine 5'-diphospho)-2-C-methyl-D-erythritol <=> 2-Phospho-4-(cytidine 5'-diphospho)-2-C-methyl-D-erythritol. 4-(Cytidine 5'-diphospho)-2-C-methyl-D-erythritol + ATP <=> 2-Phospho-4-(cytidine 5'-diphospho)-2-C-methyl-D-erythritol + ADP (R05634, EC 2.7.1.148). Catalysed by 4-diphosphocytidyl-2-C-methyl-D-erythritol kinase: ispE (WJU16_25975).
Step 5: 2-Phospho-4-(cytidine 5'-diphospho)-2-C-methyl-D-erythritol <=> 2-C-Methyl-D-erythritol 2,4-cyclodiphosphate. 2-Phospho-4-(cytidine 5'-diphospho)-2-C-methyl-D-erythritol <=> 2-C-Methyl-D-erythritol 2,4-cyclodiphosphate + CMP (R05637, EC 4.6.1.12). Catalysed by 2-C-methyl-D-erythritol 2,4-cyclodiphosphate synthase: ispF (WJU16_10750).
Step 6: 2-C-Methyl-D-erythritol 2,4-cyclodiphosphate <=> 1-Hydroxy-2-methyl-2-butenyl 4-diphosphate. 2-C-Methyl-D-erythritol 2,4-cyclodiphosphate + 2 Reduced ferredoxin <=> 1-Hydroxy-2-methyl-2-butenyl 4-diphosphate + H2O + 2 Oxidized ferredoxin (R08689, EC 1.17.7.1). Catalysed by (E)-4-hydroxy-3-methylbut-2-enyl-diphosphate synthase: ispG (WJU16_14310). Alternatively: 1-Hydroxy-2-methyl-2-butenyl 4-diphosphate + H2O + Oxidized flavodoxin <=> 2-C-Methyl-D-erythritol 2,4-cyclodiphosphate + Reduced flavodoxin (R10859, EC 1.17.7.3). Catalysed by (E)-4-hydroxy-3-methylbut-2-enyl-diphosphate synthase: ispG.
Step 7: 1-Hydroxy-2-methyl-2-butenyl 4-diphosphate <=> Isopentenyl diphosphate. Reaction R05884.
Step 8: Isopentenyl diphosphate <=> Dimethylallyl diphosphate (R01123, EC 5.3.3.2). Catalysed by isopentenyl-diphosphate Delta-isomerase: idi (WJU16_11245).

## Reaction sequence 5 (genes listed for only part of it)
Step 1: L-Aspartate <=> 4-Phospho-L-aspartate. ATP + L-Aspartate <=> ADP + 4-Phospho-L-aspartate (R00480, EC 2.7.2.4). Catalysed by bifunctional aspartokinase / homoserine dehydrogenase 1: thrA (WJU16_02500).
Step 2: 4-Phospho-L-aspartate <=> L-Aspartate 4-semialdehyde. L-Aspartate 4-semialdehyde + Orthophosphate + NADP+ <=> 4-Phospho-L-aspartate + NADPH + H+ (R02291, EC 1.2.1.11). Catalysed by aspartate-semialdehyde dehydrogenase: WJU16_12060.
Step 3: L-Aspartate 4-semialdehyde <=> (2S,4S)-4-Hydroxy-2,3,4,5-tetrahydrodipicolinate. Reaction R10147.
Step 4: (2S,4S)-4-Hydroxy-2,3,4,5-tetrahydrodipicolinate <=> 2,3,4,5-Tetrahydrodipicolinate. 2,3,4,5-Tetrahydrodipicolinate + NAD+ + H2O <=> (2S,4S)-4-Hydroxy-2,3,4,5-tetrahydrodipicolinate + NADH + H+ (R04198, EC 1.17.1.8). Catalysed by 4-hydroxy-tetrahydrodipicolinate reductase: dapB (WJU16_06795). Alternatively: 2,3,4,5-Tetrahydrodipicolinate + NADP+ + H2O <=> (2S,4S)-4-Hydroxy-2,3,4,5-tetrahydrodipicolinate + NADPH + H+ (R04199, EC 1.17.1.8). Catalysed by 4-hydroxy-tetrahydrodipicolinate reductase: dapB.
Step 5: 2,3,4,5-Tetrahydrodipicolinate <=> LL-2,6-Diaminoheptanedioate. Reaction R07613.
Step 6: LL-2,6-Diaminoheptanedioate <=> meso-2,6-Diaminoheptanedioate (R02735, EC 5.1.1.7). Catalysed by diaminopimelate epimerase: dapF (WJU16_23865).
Step 7: meso-2,6-Diaminoheptanedioate <=> L-Lysine. meso-2,6-Diaminoheptanedioate <=> L-Lysine + CO2 (R00451, EC 4.1.1.20). Catalysed by diaminopimelate decarboxylase: lysA (WJU16_16415).

## Reaction sequence 6
Step 1: L-Aspartate <=> 4-Phospho-L-aspartate. Reaction R00480 (thrA), as in step 1 of reaction sequence 5.
Step 2: 4-Phospho-L-aspartate <=> L-Aspartate 4-semialdehyde. Reaction R02291 (WJU16_12060), as in step 2 of reaction sequence 5.
Step 3: L-Aspartate 4-semialdehyde <=> L-Homoserine. L-Homoserine + NAD+ <=> L-Aspartate 4-semialdehyde + NADH + H+ (R01773, EC 1.1.1.3). Catalysed by homoserine dehydrogenase: WJU16_07170; bifunctional aspartokinase / homoserine dehydrogenase 1: thrA. Alternatively: L-Homoserine + NADP+ <=> L-Aspartate 4-semialdehyde + NADPH + H+ (R01775, EC 1.1.1.3). Catalysed by homoserine dehydrogenase: WJU16_07170; bifunctional aspartokinase / homoserine dehydrogenase 1: thrA.
Step 4: L-Homoserine <=> O-Phospho-L-homoserine. ATP + L-Homoserine <=> ADP + O-Phospho-L-homoserine (R01771, EC 2.7.1.39). Catalysed by homoserine kinase: WJU16_02505.
Step 5: O-Phospho-L-homoserine <=> L-Threonine. O-Phospho-L-homoserine + H2O <=> L-Threonine + Orthophosphate (R01466, EC 4.2.3.1). Catalysed by threonine synthase: thrC (WJU16_02510).

## Reaction sequence 7 (genes listed for only part of it)
Step 1: L-Valine <=> 3-Methyl-2-oxobutanoic acid. Reaction R01214 (WJU16_08355), as in step 5 of reaction sequence 1.
Step 2: 3-Methyl-2-oxobutanoic acid <=> 2-Dehydropantoate. 5,10-Methylenetetrahydrofolate + 3-Methyl-2-oxobutanoic acid + H2O <=> Tetrahydrofolate + 2-Dehydropantoate (R01226, EC 2.1.2.11). Catalysed by 3-methyl-2-oxobutanoate hydroxymethyltransferase: panB (WJU16_00315).
Step 3: 2-Dehydropantoate <=> (R)-Pantoate. Reaction R02472.
Step 4: New starting compound: L-Aspartate <=> beta-Alanine. L-Aspartate <=> beta-Alanine + CO2 (R00489, EC 4.1.1.11). Catalysed by aspartate 1-decarboxylase: panD (WJU16_00295).
Step 5: (R)-Pantoate + beta-Alanine <=> Pantothenate. ATP + (R)-Pantoate + beta-Alanine <=> AMP + Diphosphate + Pantothenate (R02473, EC 6.3.2.1). Catalysed by pantoate--beta-alanine ligase: panC (WJU16_00290).

## Reaction sequence 8 (genes listed for only part of it)
Step 1: 3-Methyl-2-oxobutanoic acid + Acetyl-CoA <=> alpha-Isopropylmalate. Reaction R01213.
Step 2: alpha-Isopropylmalate <=> (2R,3S)-3-Isopropylmalate. alpha-Isopropylmalate <=> 2-Isopropylmaleate + H2O (R03968, EC 4.2.1.33). Catalysed by 3-isopropylmalate/(R)-2-methylmalate dehydratase small subunit: leuD (WJU16_07065), leuD (WJU16_24595). Then: (2R,3S)-3-Isopropylmalate <=> 2-Isopropylmaleate + H2O (R04001, EC 4.2.1.33). Catalysed by 3-isopropylmalate/(R)-2-methylmalate dehydratase small subunit: leuD.
Step 3: (2R,3S)-3-Isopropylmalate => 4-Methyl-2-oxopentanoate. (2R,3S)-3-Isopropylmalate + NAD+ <=> (2S)-2-Isopropyl-3-oxosuccinate + NADH + H+ (R04426, EC 1.1.1.85). Catalysed by 3-isopropylmalate dehydrogenase: leuB (WJU16_07060), leuB (WJU16_24585). Then: 4-Methyl-2-oxopentanoate + CO2 <=> (2S)-2-Isopropyl-3-oxosuccinate (R01652). Non-enzymatic.

## Further reactions
- 15-cis-Phytoene <=> all-trans-Phytofluene. 15-cis-Phytoene + Acceptor <=> all-trans-Phytofluene + Reduced acceptor (R09692, EC 1.3.99.28, 1.3.99.29, 1.3.99.31). Catalysed by phytoene desaturase: crtI (WJU16_20835).
- all-trans-Phytofluene <=> all-trans-zeta-Carotene. all-trans-Phytofluene + Acceptor <=> all-trans-zeta-Carotene + Reduced acceptor (R04787, EC 1.3.99.28, 1.3.99.29, 1.3.99.31). Catalysed by phytoene desaturase: crtI.
- all-trans-zeta-Carotene <=> all-trans-Neurosporene. all-trans-zeta-Carotene + Reduced acceptor + Oxygen <=> all-trans-Neurosporene + 2 H2O + Acceptor (R04798, EC 1.3.99.26, 1.3.99.28, 1.3.99.31). Catalysed by phytoene desaturase: crtI.
- all-trans-Neurosporene <=> Lycopene. all-trans-Neurosporene + Reduced acceptor + Oxygen <=> Lycopene + Acceptor + 2 H2O (R04800, EC 1.3.99.26, 1.3.99.31). Catalysed by phytoene desaturase: crtI.
- Hydrogen peroxide <=> Oxygen. 2 Hydrogen peroxide <=> Oxygen + 2 H2O (R00009, EC 1.11.1.6). Catalysed by catalase: WJU16_06510.
- Glycine <=> L-Serine. 5,10-Methylenetetrahydrofolate + Glycine + H2O <=> Tetrahydrofolate + L-Serine (R00945, EC 2.1.2.1). Catalysed by glycine hydroxymethyltransferase: glyA (WJU16_10235).
- Glycine <=> Ammonia. Glycine + Tetrahydrofolate + NAD+ <=> 5,10-Methylenetetrahydrofolate + Ammonia + CO2 + NADH + H+ (R01221, EC 1.4.1.27). Catalysed by glycine cleavage system P protein (glycine dehydrogenase): gcvP (WJU16_19885); dihydrolipoyl dehydrogenase: lpdA (WJU16_12955), lpdA (WJU16_21165); glycine cleavage system T protein (aminomethyltransferase): gcvT (WJU16_13385); glycine cleavage system H protein: gcvH (WJU16_14895).
- GTP <=> 2,5-Diamino-6-(5-phospho-D-ribosylamino)pyrimidin-4(3H)-one. GTP + 4 H2O <=> Formate + 2,5-Diamino-6-(5-phospho-D-ribosylamino)pyrimidin-4(3H)-one + 2 Orthophosphate (R00425, EC 3.5.4.25). Catalysed by 3,4-dihydroxy 2-butanone 4-phosphate synthase / GTP cyclohydrolase II: WJU16_04225.
- 2,5-Diamino-6-(5-phospho-D-ribosylamino)pyrimidin-4(3H)-one <=> 5-Amino-6-(5'-phosphoribosylamino)uracil. 2,5-Diamino-6-(5-phospho-D-ribosylamino)pyrimidin-4(3H)-one + H2O <=> 5-Amino-6-(5'-phosphoribosylamino)uracil + Ammonia (R03459, EC 3.5.4.26). Catalysed by diaminohydroxyphosphoribosylaminopyrimidine deaminase / 5-amino-6-(5-phosphoribosylamino)uracil reductase: ribD (WJU16_20055).
- 5-Amino-6-(5'-phosphoribosylamino)uracil <=> 5-Amino-6-(5'-phospho-D-ribitylamino)uracil. 5-Amino-6-(5'-phospho-D-ribitylamino)uracil + NADP+ <=> 5-Amino-6-(5'-phosphoribosylamino)uracil + NADPH + H+ (R03458, EC 1.1.1.193). Catalysed by diaminohydroxyphosphoribosylaminopyrimidine deaminase / 5-amino-6-(5-phosphoribosylamino)uracil reductase: ribD.
- D-Ribulose 5-phosphate <=> L-3,4-Dihydroxybutan-2-one 4-phosphate. D-Ribulose 5-phosphate <=> L-3,4-Dihydroxybutan-2-one 4-phosphate + Formate (R07281, EC 4.1.99.12). Catalysed by 3,4-dihydroxy 2-butanone 4-phosphate synthase / GTP cyclohydrolase II: WJU16_04225.
- 5-Amino-6-(1-D-ribitylamino)uracil + L-3,4-Dihydroxybutan-2-one 4-phosphate <=> 6,7-Dimethyl-8-(D-ribityl)lumazine. 5-Amino-6-(1-D-ribitylamino)uracil + L-3,4-Dihydroxybutan-2-one 4-phosphate <=> 6,7-Dimethyl-8-(D-ribityl)lumazine + 2 H2O + Orthophosphate (R04457, EC 2.5.1.78). Catalysed by 6,7-dimethyl-8-ribityllumazine synthase: ribH (WJU16_24795).
- Demethylmenaquinol <=> Menaquinol. Demethylmenaquinol + S-Adenosyl-L-methionine <=> Menaquinol + S-Adenosyl-L-homocysteine (R09736, EC 2.1.1.163). Catalysed by demethylmenaquinone methyltransferase / 2-methoxy-6-polyprenyl-1,4-benzoquinol methylase: ubiE (WJU16_09890).
- 2-Methoxy-6-all-trans-polyprenyl-1,4-benzoquinol <=> 5-Methoxy-2-methyl-3-(all-trans-polyprenyl)benzene-1,4-diol. S-Adenosyl-L-methionine + 2-Methoxy-6-all-trans-polyprenyl-1,4-benzoquinol <=> S-Adenosyl-L-homocysteine + 5-Methoxy-2-methyl-3-(all-trans-polyprenyl)benzene-1,4-diol (R09737, EC 2.1.1.201). Catalysed by demethylmenaquinone methyltransferase / 2-methoxy-6-polyprenyl-1,4-benzoquinol methylase: ubiE.
- D-Fructose 6-phosphate <=> D-Mannose 6-phosphate. D-Mannose 6-phosphate <=> D-Fructose 6-phosphate (R00772, EC 5.3.1.8). Catalysed by mannose-6-phosphate isomerase: manA (WJU16_25755); mannose-1-phosphate guanylyltransferase / mannose-6-phosphate isomerase: WJU16_12590.
- D-Mannose 6-phosphate <=> D-Mannose 1-phosphate (R01818, EC 5.4.2.8). Catalysed by phosphomannomutase: glmM (WJU16_19350).
- D-Mannose 1-phosphate <=> GDP-mannose. GTP + D-Mannose 1-phosphate <=> Diphosphate + GDP-mannose (R00885, EC 2.7.7.13). Catalysed by mannose-1-phosphate guanylyltransferase / mannose-6-phosphate isomerase: WJU16_12590.
- Uroporphyrinogen III <=> Precorrin 2. 2 S-Adenosyl-L-methionine + Uroporphyrinogen III <=> 2 S-Adenosyl-L-homocysteine + Precorrin 2 (R03194, EC 2.1.1.107). Catalysed by uroporphyrin-III C-methyltransferase: cobA (WJU16_07895), cobA (WJU16_12495).
- Anthraniloyl-CoA <=> 2-Methylquinolin-4-ol. Anthraniloyl-CoA + 2 Malonyl-CoA <=> 2-Methylquinolin-4-ol + 3 CO2 + 3 CoA (R12049, EC 2.3.1.-). Catalysed by acyl carrier protein: WJU16_19395.
- Indoleglycerol phosphate <=> Indole. Indoleglycerol phosphate <=> Indole + D-Glyceraldehyde 3-phosphate (R02340, EC 4.2.1.20). Catalysed by tryptophan synthase alpha chain: trpA (WJU16_19255).
- L-Methionine <=> S-Adenosyl-L-methionine. Orthophosphate + Diphosphate + S-Adenosyl-L-methionine <=> ATP + L-Methionine + H2O (R00177, EC 2.5.1.6). Catalysed by S-adenosylmethionine synthetase: metK (WJU16_00275).
- 2-Dehydro-3-deoxy-D-arabino-heptonate 7-phosphate <=> 3-Dehydroquinate. 2-Dehydro-3-deoxy-D-arabino-heptonate 7-phosphate <=> 3-Dehydroquinate + Orthophosphate (R03083, EC 4.2.3.4). Catalysed by 3-dehydroquinate synthase: aroB (WJU16_19830).
- 3-Dehydroquinate <=> 3-Dehydroshikimate. 3-Dehydroquinate <=> 3-Dehydroshikimate + H2O (R03084, EC 4.2.1.10). Catalysed by 3-dehydroquinate dehydratase II: aroQ (WJU16_06095).
- Shikimate 3-phosphate <=> 5-O-(1-Carboxyvinyl)-3-phosphoshikimate. Phosphoenolpyruvate + Shikimate 3-phosphate <=> Orthophosphate + 5-O-(1-Carboxyvinyl)-3-phosphoshikimate (R03460, EC 2.5.1.19). Catalysed by 3-phosphoshikimate 1-carboxyvinyltransferase: aroA (WJU16_19835).
- Acetyl-CoA + Oxaloacetate <=> Citrate. Citrate + CoA <=> Acetyl-CoA + H2O + Oxaloacetate (R00351, EC 2.3.3.1). Catalysed by citrate synthase: WJU16_17660.
- (S)-Malate <=> Oxaloacetate. (S)-Malate + NAD+ <=> Oxaloacetate + NADH + H+ (R00342, EC 1.1.1.37). Catalysed by malate dehydrogenase: mdh (WJU16_18630).
- D-Glucose 1-phosphate <=> ADP-glucose. ATP + D-Glucose 1-phosphate <=> Diphosphate + ADP-glucose (R00948, EC 2.7.7.27). Catalysed by glucose-1-phosphate adenylyltransferase: WJU16_23710.
- Amylose <=> Starch (R02110, EC 2.4.1.18). Catalysed by 1,4-alpha-glucan branching enzyme: glgB (WJU16_02055).
- L-Glutamine <=> Carbamoyl phosphate. 2 ATP + L-Glutamine + HCO3- + H2O <=> 2 ADP + Orthophosphate + L-Glutamate + Carbamoyl phosphate (R00575, EC 6.3.5.5). Catalysed by carbamoyl-phosphate synthase large subunit: carB (WJU16_14405); carbamoyl-phosphate synthase small subunit: carA (WJU16_18545).
- N-(L-Arginino)succinate <=> L-Arginine. N-(L-Arginino)succinate <=> Fumarate + L-Arginine (R01086, EC 4.3.2.1). Catalysed by argininosuccinate lyase: argH (WJU16_07420).
- 1-(2-Carboxyphenylamino)-1-deoxy-D-ribulose 5-phosphate <=> Indoleglycerol phosphate. 1-(2-Carboxyphenylamino)-1-deoxy-D-ribulose 5-phosphate <=> Indoleglycerol phosphate + CO2 + H2O (R03508, EC 4.1.1.48). Catalysed by indole-3-glycerol phosphate synthase: trpC (WJU16_19240).

The pathway described above: Biosynthesis of secondary metabolites - Chitinophaga pollutisoli
KEGG pathway cpol01110
Class: Pathway map
